ADP-L-glycero-beta-D-manno-heptose biosynthesis in Edwardsiella tarda
Subsystem of Generated by homology with MetaCyc database (JunGeng/Microbiota-D3), a genome-scale metabolic model of Edwardsiella tarda. It holds 3 reactions and 4 genes.

- D-glycero-beta-D-manno-heptose 1,7-bisphosphate + H2O → D-glycero-beta-D-manno-heptose 1-phosphate + phosphate in the system. D-glycero-beta-D-manno-heptose-1,7-bisphosphate 7-phosphatase (EC 3.1.3.82), encoded by gmhB [WP_005281816.1].
- Sedoheptulose7-phosphate → D-glycero-D-manno-heptose 7-phosphate in the system. D-sedoheptulose 7-phosphate isomerase (EC 5.3.1.28), encoded by lpcA [WP_005283062.1] or diaA [WP_005297367.1].
- ADP-D-glycero-beta-D-manno-heptose → ADP-L-glycero-beta-D-manno-heptose in the system. ADP-L-glycero-D-mannoheptose 6-epimerase (EC 5.1.3.20), encoded by WP_005290097.1.